reduced_model_ZeLa_P6_Bio144 (LewisLabUCSD/iCHO3K): FATTY ACID METABOLISM (part 3 of 7)
Organism: an organism or community that the file does not name
1294 reactions and 130 genes.

reaction | equation | compartment | EC | gene rule | PMID
production of stearoylcarnitine | l-carnitine + stearoyl-coa (n-c18:0coa) <=> CoA + stearoylcarnitine | cytosol | - | Cpt1c or Cpt1b or Cpt1a | -
C180 transport into the mitochondria | stearoylcarnitine [cytosol] => stearoylcarnitine [mitochondrion] | several | - | Slc25a20 | -
carnitine O-stearoyl transferase | CoA + stearoylcarnitine => l-carnitine + stearoyl-coa (n-c18:0coa) | mitochondrion | - | Cpt2 | -
transport of Octadecenoyl-CoA into mitochondrial matrix | l-carnitine + octadecenoyl-coa (n-c18:1coa) <=> CoA + octadecenoyl carnitine | cytosol | - | Cpt1c or Cpt1b or Cpt1a | -
C181 transport into the mitochondria | octadecenoyl carnitine [cytosol] => octadecenoyl carnitine [mitochondrion] | several | - | Slc25a20 | -
transport of Octadecenoyl-CoA into mitochondrial matrix | CoA + octadecenoyl carnitine => l-carnitine + octadecenoyl-coa (n-c18:1coa) | mitochondrion | - | Cpt2 | -
Beta oxidation fatty acid | h2o + CoA + NAD+ + FAD + octadecenoyl-coa (n-c18:1coa) => acetyl-coa + H+ + NADH + FADH2 + 7z-hexadecenoyl coenzyme a | mitochondrion | - | (Acadl or Acadvl) and Hadha and Hadhb | -
Beta oxidation fatty acid | h2o + CoA + NAD+ + FAD + 7z-hexadecenoyl coenzyme a => acetyl-coa + H+ + NADH + FADH2 + (5Z)-tetradecenoyl-CoA(4-) | mitochondrion | - | (Acadvl or Acadl) and Hadha and Hadhb | -
acyl-CoA dehydrogenase (n-5,C14:1) | FAD + (5Z)-tetradecenoyl-CoA(4-) => FADH2 + trans,cis-myristo-2,5-dienoyl coenzyme a | mitochondrion | - | Acadm or Acadl or Acadvl or Acad9 | -
3-hydroxyacyl-CoA dehydratase (n-5,C14:1) | h2o + trans,cis-myristo-2,5-dienoyl coenzyme a <=> (3S,5Z)-3-hydroxytetradec-5-enoyl-CoA(4-) | mitochondrion | - | Hadha | -
3-hydroxyacyl-CoA dehydrogenase (n-5,C14:1) | NAD+ + (3S,5Z)-3-hydroxytetradec-5-enoyl-CoA(4-) => H+ + NADH + 3-oxomyrist-5-enoyl coenzyme a | mitochondrion | - | Hadha | -
acetyl-CoA C-acyltransferase (n-5,C14:1) | CoA + 3-oxomyrist-5-enoyl coenzyme a => acetyl-coa + 3Z-dodecenoyl-CoA | mitochondrion | - | Acaa2 or Hadhb | -
acyl-CoA dehydrogenase (n-7,C16:1) | FAD + 7z-hexadecenoyl coenzyme a => FADH2 + trans,cis-hexadeca-2,7-dienoyl coenzyme a | mitochondrion | - | Acadl or Acadvl or Acad9 | -
3-hydroxyacyl-CoA dehydratase (n-7,C16:1) | h2o + trans,cis-hexadeca-2,7-dienoyl coenzyme a <=> (s)-3-hydroxy-7-hexadecenoyl coenzyme a | mitochondrion | - | Hadha | -
3-hydroxyacyl-CoA dehydrogenase (n-7,C16:1) | NAD+ + (s)-3-hydroxy-7-hexadecenoyl coenzyme a => H+ + NADH + (7Z)-3-oxohexadecenoyl-CoA(4-) | mitochondrion | - | Hadha | -
acetyl-CoA C-acyltransferase (n-7,C16:1) | CoA + (7Z)-3-oxohexadecenoyl-CoA(4-) => acetyl-coa + (5Z)-tetradecenoyl-CoA(4-) | mitochondrion | - | Acaa2 or Hadhb | -
Long-Chain-Acyl Coenzyme A Dehydrogenase | FAD + octadecenoyl-coa (n-c18:1coa) => FADH2 + (2E,9Z)-octadecadienoyl-CoA(4-) | mitochondrion | - | Acadl or Acad9 | -
Enoyl Coenzyme A Hydratase | h2o + (2E,9Z)-octadecadienoyl-CoA(4-) => (s)-3-hydroxy-11-cis-octadecenoyl coenzyme a | mitochondrion | - | Hadha or Echs1 | -
3-Hydroxyacyl Coenzyme A Dehydrogenase | NAD+ + (s)-3-hydroxy-11-cis-octadecenoyl coenzyme a => H+ + NADH + (11Z)-3-oxooctadecenoyl-CoA | mitochondrion | - | Hsd17b10 or Hadha or Hadh | -
Acetyl Coenzyme A C-Acyltransferase | CoA + (11Z)-3-oxooctadecenoyl-CoA => acetyl-coa + hexadec-2-enoyl-CoA | mitochondrion | - | Hadha or Hadhb or Acaa2 | -
3-hydroxyacyl-CoA dehydratase (n-c18:1(n-7)) | h2o + (2E,9Z)-octadecadienoyl-CoA(4-) <=> (S)-3-hyroxy-(9Z)-octadecenoyl-CoA | mitochondrion | - | Hadha or Echs1 or Ehhadh | -
3-hydroxyacyl-CoA dehydrogenase (n-c18:1(n-7)) | NAD+ + (S)-3-hyroxy-(9Z)-octadecenoyl-CoA => H+ + NADH + 3-oxo-(9Z)-octadecenoyl-CoA | mitochondrion | - | Hadha or Ehhadh or Hadh or Hsd17b10 or Hadhb | -
acetyl-CoA C-acyltransferase (n-9,C18:1) | CoA + 3-oxo-(9Z)-octadecenoyl-CoA => acetyl-coa + 7z-hexadecenoyl coenzyme a | mitochondrion | - | Acaa2 or Hadhb | -
acetyl-CoA C-acyltransferase (n-c18:1(n-7)) | CoA + 3-oxo-(9Z)-octadecenoyl-CoA => acetyl-coa + hexadec-2-enoyl-CoA | mitochondrion | - | Acaa2 or Hadhb or Scp2 | -
Carnitine O-Palmitoyltransferase | l-carnitine + 13z-octadecenoyl coenzyme a <=> CoA + octadecenoyl carnitine | cytosol | - | Cpt1a or Cpt1c or Cpt1b | -
carnitine C20:4 transferase | c20:4-coa + l-carnitine <=> CoA + c20:4 carnitine | cytosol | - | Cpt1c or Cpt1b or Cpt1a | -
arachidonic acid transport into the mitochondria | c20:4 carnitine [cytosol] => c20:4 carnitine [mitochondrion] | several | - | Slc25a20 | -
arachidonic acid transport into the mitochondria | CoA + c20:4 carnitine => c20:4-coa + l-carnitine | mitochondrion | - | Cpt2 | -
carnitine C22:6 transferase | cervonyl coenzyme a + l-carnitine <=> CoA + cervonyl carnitine | cytosol | - | Cpt1c or Cpt1b or Cpt1a | -
C226 transport into the mitochondria | cervonyl carnitine [cytosol] => cervonyl carnitine [mitochondrion] | several | - | Slc25a20 | -
C226 transport into the mitochondria | CoA + cervonyl carnitine => l-carnitine + cervonyl coenzyme a | mitochondrion | - | Cpt2 | -
acyl-CoA dehydrogenase (n-3,C22:6) | FAD + cervonyl coenzyme a => FADH2 + (2E,4Z,7Z,10Z,13Z,16Z,19Z)-docosaheptaenoyl-coenzyme A | mitochondrion | - | Acadvl | -
3-hydroxyacyl-CoA dehydratase (n-3,C22:6) | h2o + (2E,4Z,7Z,10Z,13Z,16Z,19Z)-docosaheptaenoyl-coenzyme A <=> 3(s)-hydroxy-docosa-7,10,13,16-all-cis-tetraenoyl-coa | mitochondrion | - | Hadha | -
3-hydroxyacyl-CoA dehydrogenase (n-3,C22:6) | NAD+ + 3(s)-hydroxy-docosa-7,10,13,16-all-cis-tetraenoyl-coa => H+ + NADH + (7Z,10Z,13Z,16Z)-3-oxodocosatetraenoyl-CoA(4-) | mitochondrion | - | Hadha | -
acetyl-CoA C-acyltransferase (n-3,C22:6) | CoA + (7Z,10Z,13Z,16Z)-3-oxodocosatetraenoyl-CoA(4-) => acetyl-coa + timnodonyl coenzyme a | mitochondrion | - | Acaa2 or Hadhb | -
acyl-coenzyme A thioesterase (n-C22:6CoA) | h2o + cervonyl coenzyme a => CoA + H+ + cervonic acid, c22:6 n-3 | mitochondrion | - | Acot7 or Acot11 or Acot13 or Acot12 or Them4 | -
Beta Oxidation of Long Chain Fatty Acid | 10 h2o + 10 CoA + 10 NAD+ + 4 FAD + cervonyl coenzyme a => 11 acetyl-coa + 10 H+ + 10 NADH + 4 FADH2 | mitochondrion | - | Acads or Acadm | -
Fatty Acid Beta Oxidation (C22:6->C22:7), Mitochondrial | FAD + cervonyl coenzyme a => FADH2 + 2,4,7,10,13,16,19-docosaheptenoyl coenzyme a | mitochondrion | - | Acadvl | -
Fatty Acid Beta Oxidation (C22:7->C22:6), Mitochondrial | H+ + NADPH + 2,4,7,10,13,16,19-docosaheptenoyl coenzyme a => NADP+ + 3,7,10,13,16,19-docosahexenoyl coenzyme a | mitochondrion | - | Decr1 | -
Isomerization (C22:6), Mitochondrial | 3,7,10,13,16,19-docosahexenoyl coenzyme a => (2E,7Z,10Z,13Z,16Z,19Z)-docosahexaenoyl-coenzyme A | mitochondrion | - | Eci1 | -
Fatty Acid Beta Oxidation (C22:6->C20:5), Mitochondrial | h2o + CoA + NAD+ + (2E,7Z,10Z,13Z,16Z,19Z)-docosahexaenoyl-coenzyme A => acetyl-coa + H+ + NADH + (5Z,8Z,11Z,14Z,17Z)-icosapentaenoyl-CoA(4-) | mitochondrion | - | Acadvl and Hadha and Hadhb | -
Hydrolysis of 5, 8, 11, 14, 17-Eicosapentenoylcoa to 5, 8, 11, 14, 17-Eicosapentenoic Acid | h2o + (5Z,8Z,11Z,14Z,17Z)-icosapentaenoyl-CoA(4-) => CoA + H+ + 5,8,11,14,17-eicosapentenoic acid | mitochondrion | - | LOC100753522 or Acot7 or LOC100761464 or Acot13 | -
Fatty Acid Beta Oxidation (C20:5->C18:5), Mitochondrial | h2o + CoA + NAD+ + FAD + (5Z,8Z,11Z,14Z,17Z)-icosapentaenoyl-CoA(4-) => acetyl-coa + H+ + NADH + FADH2 + (3z,6z,9z,12z,15z)-octadecapentaenoyl-coa (c18:5 fatty acyl-coa, derived from c20:5) | mitochondrion | - | Acadvl and Hadha and Hadhb | -
carnitine O-palmitoyltransferase | l-carnitine + clupanodonyl coa <=> CoA + clupanodonyl carnitine | cytosol | - | Cpt1c or Cpt1b or Cpt1a | -
transport into the mitochondria (carnitine) | clupanodonyl carnitine [cytosol] => clupanodonyl carnitine [mitochondrion] | several | - | Slc25a20 | -
carnitine transferase | CoA + clupanodonyl carnitine => l-carnitine + clupanodonyl coa | mitochondrion | - | Cpt2 | -
acyl-CoA dehydrogenase (n-3,C22:5) | FAD + clupanodonyl coa => FADH2 + 2-trans-7,10,13,16,19-all-cis-docosahexaenoyl-coa | mitochondrion | - | Acadvl | -
3-hydroxyacyl-CoA dehydratase (n-3,C22:5) | h2o + 2-trans-7,10,13,16,19-all-cis-docosahexaenoyl-coa <=> 3(s)-hydroxy-docosa-7,10,13,16,19-all-cis-pentaenoyl-coa | mitochondrion | - | Hadha | -
3-hydroxyacyl-CoA dehydrogenase (n-3,C22:5) | NAD+ + 3(s)-hydroxy-docosa-7,10,13,16,19-all-cis-pentaenoyl-coa => H+ + NADH + 3-oxo-docosa-7,10,13,16,19-all-cis-pentaenoyl-coa | mitochondrion | - | Hadha | -
acetyl-CoA C-acyltransferase (n-3,C22:5) | CoA + 3-oxo-docosa-7,10,13,16,19-all-cis-pentaenoyl-coa => acetyl-coa + timnodonyl coenzyme a | mitochondrion | - | Acaa2 or Hadhb | -
Enoyl Coenzyme A Hydratase | 10 h2o + 10 CoA + 10 NAD+ + 5 FAD + clupanodonyl coa => 11 acetyl-coa + 10 H+ + 10 NADH + 5 FADH2 | mitochondrion | - | Hsd17b10 or Acadvl or Acadl or Acadm or Echs1 or Hadhb or Acaa2 or Acad9 | -
carnitine O-palmitoyltransferase | l-carnitine + dihomo-gamma-linolenyl coenzyme a <=> CoA + O-dihomo-gamma-linolenyl-L-carnitine | cytosol | - | Cpt1c or Cpt1b or Cpt1a | -
transport into the mitochondria (carnitine) | O-dihomo-gamma-linolenyl-L-carnitine [cytosol] => O-dihomo-gamma-linolenyl-L-carnitine [mitochondrion] | several | - | Slc25a20 | -
carnitine fatty-acyl transferase (Dihomo-gamma-linolenyl carnitine) | CoA + O-dihomo-gamma-linolenyl-L-carnitine => l-carnitine + dihomo-gamma-linolenyl coenzyme a | mitochondrion | - | Cpt2 | -
Beta oxidation of fatty acid | h2o + CoA + NAD+ + FAD + dihomo-gamma-linolenyl coenzyme a => acetyl-coa + H+ + NADH + FADH2 + gamma-linolenoyl-coa | mitochondrion | - | (Acadvl or Acadl) and Hadha and Hadhb | -
acyl-CoA dehydrogenase (n-6,C20:3) | FAD + dihomo-gamma-linolenyl coenzyme a => FADH2 + (2E,8Z,11Z,14Z)-icosatetraenoyl-CoA(4-) | mitochondrion | - | Acadl or Acadvl or Acad9 | -
carnitine O-palmitoyltransferase | l-carnitine + 4,8 dimethylnonanoyl-coa <=> CoA + 4,8 dimethylnonanoyl carnitine | cytosol | - | Cpt1c or Cpt1b or Cpt1a | -
4,8 dimethylnonanoyl crn transport | 4,8 dimethylnonanoyl carnitine [cytosol] => 4,8 dimethylnonanoyl carnitine [mitochondrion] | several | - | Slc25a20 | -
carnitine fatty-acyl transferase (4,8 dimethylnonanoyl carnitine) | CoA + 4,8 dimethylnonanoyl carnitine => l-carnitine + 4,8 dimethylnonanoyl-coa | mitochondrion | - | Cpt2 | -
alpha-Methylacyl-CoA racemase (dimethyl-nonanoyl-CoA) | 4,8 dimethylnonanoyl-coa <=> 4(s),8-dimethyl-nonanoyl-coa | mitochondrion | - | LOC100758278 | -
acyl-CoA dehydrogenase (dimethyl-nonanoyl-CoA) | FAD + 4(s),8-dimethyl-nonanoyl-coa => FADH2 + 4(r),8-dimethyl-trans-2-nonenoyl coenzyme a | mitochondrion | - | Acadl or Acadvl or Acad9 | -
3-hydroxyacyl-CoA dehydratase (dimethyl-nonanoyl-CoA) | h2o + 4(r),8-dimethyl-trans-2-nonenoyl coenzyme a <=> 3(s)-hydroxy-4(r),8-dimethyl-nonanoyl-coa | mitochondrion | - | Hadha | -
3-hydroxyacyl-CoA dehydrogenase (dimethyl-nonanoyl-CoA) | NAD+ + 3(s)-hydroxy-4(r),8-dimethyl-nonanoyl-coa => H+ + NADH + 3-oxo-4(r),8-dimethyl-nonanoyl-coa | mitochondrion | - | Hadha | -
acetyl-CoA C-acyltransferase (dimethyl-nonanoyl-CoA) | CoA + 3-oxo-4(r),8-dimethyl-nonanoyl-coa => acetyl-coa + 2,6 dimethylheptanoyl-coa | mitochondrion | - | Acaa2 or Hadhb | -
alpha-Methylacyl-CoA racemase (dimethyl-heptanoyl-CoA) | 2,6 dimethylheptanoyl-coa <=> 2(s),6-dimethyl-heptanoyl-coa | mitochondrion | - | LOC100758278 | -
acyl-CoA dehydrogenase (dimethyl-heptanoyl-CoA) | FAD + 2(s),6-dimethyl-heptanoyl-coa => FADH2 + 2,6-dimethyl-trans-2-heptenoyl coenzyme a | mitochondrion | - | Acadl or Acadvl or Acad9 | -
3-hydroxyacyl-CoA dehydratase (dimethyl-heptanoyl-CoA) | h2o + 2,6-dimethyl-trans-2-heptenoyl coenzyme a <=> 3(s)-hydroxy-2(s),6-dimethyl-heptanoyl-coa | mitochondrion | - | Hadha | -
3-hydroxyacyl-CoA dehydrogenase (dimethyl-heptanoyl-CoA) | NAD+ + 3(s)-hydroxy-2(s),6-dimethyl-heptanoyl-coa => H+ + NADH + 3-oxo-(2s)-methylisocapryloyl-coa | mitochondrion | - | Hadha | -
acetyl-CoA C-acyltransferase (dimethyl-heptanoyl-CoA) | CoA + 3-oxo-(2s)-methylisocapryloyl-coa => propanoyl-coa + 4-methyl-pentanoyl-coa | mitochondrion | - | Scp2 or Scp2d1 | -
acyl-CoA dehydrogenase (methyl-pentanoyl-CoA) | FAD + 4-methyl-pentanoyl-coa => FADH2 + 4-methyl-trans-2-pentenoyl coenzyme a | mitochondrion | - | Acadl or Acadvl or Acad9 | -
3-hydroxyacyl-CoA dehydratase (methyl-pentanoyl-CoA) | h2o + 4-methyl-trans-2-pentenoyl coenzyme a <=> 3(s)-hydroxy-4-methyl-pentanoyl-coa | mitochondrion | - | Hadha | -
3-hydroxyacyl-CoA dehydrogenase (methyl-pentanoyl-CoA) | NAD+ + 3(s)-hydroxy-4-methyl-pentanoyl-coa => H+ + NADH + 3-oxo-4-methyl-pentanoyl-coa | mitochondrion | - | Hadha | -
acetyl-CoA C-acyltransferase (methyl-pentanoyl-CoA) | CoA + 3-oxo-4-methyl-pentanoyl-coa => acetyl-coa + isobutyryl-coa | mitochondrion | - | Acaa2 or Hadhb | -
RE3186M | FAD + 4-methyl-pentanoyl coenzyme a <=> FADH2 + 4-methyl-trans-2-pentenoyl coenzyme a | mitochondrion | - | Acadm or Acadl or Acadsb or Acad11 | -
Enoyl Coenzyme A Hydratase | h2o + 4-methyl-trans-2-pentenoyl coenzyme a <=> 3(s)-hydroxy-4-methyl-pentanoyl coenzyme a | mitochondrion | - | Echs1 or Hadha or Ehhadh | -
3-Hydroxyacyl Coenzyme A Dehydrogenase | NAD+ + 3(s)-hydroxy-4-methyl-pentanoyl coenzyme a <=> H+ + NADH + 3-oxo-4-methyl-pentanoyl coenzyme a | mitochondrion | - | Hadha or Ehhadh or Hadh or Hsd17b10 or Hadhb | -
Acetyl Coenzyme A C-Acyltransferase | CoA + 3-oxo-(2s)-methylisocapryloyl coenzyme a <=> propanoyl-coa + 4-methyl-pentanoyl coenzyme a | mitochondrion | - | Scp2 | -
RE3185M | FAD + 2(s),6-dimethyl-heptanoyl coenzyme a <=> FADH2 + 2,6-dimethyl-trans-2-heptenoyl coenzyme a | mitochondrion | - | Acadm or Acadl or Acadsb or Acad11 | -
Enoyl Coenzyme A Hydratase | h2o + 2,6-dimethyl-trans-2-heptenoyl coenzyme a <=> 3(s)-hydroxy-2(s),6-dimethyl-heptanoyl coenzyme a | mitochondrion | - | Echs1 or Hadha or Ehhadh | -
3-Hydroxyacyl Coenzyme A Dehydrogenase | NAD+ + 3(s)-hydroxy-2(s),6-dimethyl-heptanoyl coenzyme a <=> H+ + NADH + 3-oxo-(2s)-methylisocapryloyl coenzyme a | mitochondrion | - | Hadha or Ehhadh or Hadh or Hsd17b10 or Hadhb | -
3-Hydroxyacyl Coenzyme A Dehydrogenase | NAD+ + 3(s)-hydroxy-4(r),8-dimethyl-nonanoyl coenzyme a <=> H+ + NADH + 3-oxo-4(r),8-dimethyl-nonanoyl-coa | mitochondrion | - | Hadha or Ehhadh or Hadh or Hsd17b10 or Hadhb | -
Medium-Chain Acyl Coenzyme A Dehydrogenase | FAD + 4,8 dimethylnonanoyl-coa <=> FADH2 + 4(r),8-dimethyl-trans-2-nonenoyl coenzyme a | mitochondrion | - | Acadm or Acadl or Acadsb or Acad11 | -
Enoyl Coenzyme A Hydratase | h2o + 4(r),8-dimethyl-trans-2-nonenoyl coenzyme a <=> 3(s)-hydroxy-4(r),8-dimethyl-nonanoyl coenzyme a | mitochondrion | - | Echs1 or Hadha or Ehhadh | -
Beta oxidation of long chain fatty acid | h2o + CoA + NAD+ + FAD + 4,8 dimethylnonanoyl-coa => acetyl-coa + H+ + NADH + FADH2 + 2,6 dimethylheptanoyl-coa | mitochondrion | - | Acadm or Acadl or (Acadvl and Hadha and Hadhb and Decr1 and Eci1) or LOC100773350 or Eci2 | -
carnitine O-palmitoyltransferase | l-carnitine + eicosatetranoyl coenzyme a <=> CoA + eicosatetranoyl carnitine | cytosol | - | Cpt1c or Cpt1b or Cpt1a | -
transport into the mitochondria (carnitine) | eicosatetranoyl carnitine [cytosol] => eicosatetranoyl carnitine [mitochondrion] | several | - | Slc25a20 | -
carnitine fatty-acyl transferase (eicosatetranoyl carnitine) | CoA + eicosatetranoyl carnitine => l-carnitine + eicosatetranoyl coenzyme a | mitochondrion | - | Cpt2 | -
acyl-CoA dehydrogenase (n-3,C20:4) | FAD + eicosatetranoyl coenzyme a => FADH2 + eicosa-2e,8z,11z,14z,17z-pentaenoyl-coa | mitochondrion | - | Acadvl | -
3-hydroxyacyl-CoA dehydratase (n-3,C20:4) | h2o + eicosa-2e,8z,11z,14z,17z-pentaenoyl-coa <=> 3(s)-hydroxy-all-cis-8,11,14,17-eicosatetraenoyl-coa | mitochondrion | - | Hadha | -
3-hydroxyacyl-CoA dehydrogenase (n-3,C20:4) | NAD+ + 3(s)-hydroxy-all-cis-8,11,14,17-eicosatetraenoyl-coa => H+ + NADH + 3-oxo-eicosa-8,11,14,17-all-cis-tetraenoyl-coa | mitochondrion | - | Hadha | -
acetyl-CoA C-acyltransferase (n-3,C20:4) | CoA + 3-oxo-eicosa-8,11,14,17-all-cis-tetraenoyl-coa => acetyl-coa + stearidonyl coenzyme a | mitochondrion | - | Acaa2 or Hadhb | -
Beta Oxidation Fatty Acid | h2o + CoA + NAD+ + FAD + eicosatetranoyl coenzyme a => acetyl-coa + H+ + NADH + FADH2 + stearidonyl coenzyme a | mitochondrion | - | (Acadvl or Acadl) and Hadha and Hadhb | -
Enoyl Coenzyme A Hydratase | 9 h2o + 9 CoA + 9 NAD+ + 5 FAD + eicosatetranoyl coenzyme a => 10 acetyl-coa + 9 H+ + 9 NADH + 5 FADH2 | mitochondrion | - | Hsd17b10 or Acadvl or Acadl or Acadm or Echs1 or Hadhb or Acaa2 or Acad9 | -
Succ->C4Dcc | l-carnitine + succinyl coenzyme a <=> CoA + succinyl carnitine | cytosol | - | Cpt1a or Cpt1b or Cpt1c | -
Carnitine O-Palmitoyltransferase | CoA + tridecanoylcarnitine <=> l-carnitine + tridecanoyl coenzyme a | cytosol | - | Cpt1a or Cpt1c or Cpt1b | -
Carnitine O-Palmitoyltransferase | 2 H+ + l-carnitine + 9e-tetradecenoyl coenzyme a <=> CoA + tetradecanoylcarnitine | cytosol | - | Cpt1a or Cpt1c or Cpt1b | -
Production of Myristoylcarnitine | l-carnitine + tetradecanoyl-coa (n-c14:0coa) <=> CoA + tetradecanoylcarnitine | cytosol | - | Cpt1b or Cpt1a or Cpt1c or Cpt2 | -
transport into the mitochondria (carnitine) | tetradecanoylcarnitine [cytosol] => tetradecanoylcarnitine [mitochondrion] | several | - | Slc25a20 | -
Carnitine O-Palmitoyltransferase | l-carnitine + cis-7-tetradecenoyl-CoA <=> CoA + tetradecenoylcarnitine(7) | cytosol | - | Cpt1a or Cpt1c or Cpt1b | -
Carnitine O-Palmitoyltransferase | l-carnitine + (5Z)-tetradecenoyl-CoA(4-) <=> CoA + tetradecenoylcarnitine(9) | cytosol | - | Cpt1a or Cpt1c or Cpt1b | -
Carnitine O-Palmitoyltransferase | CoA + Vaccenyl carnitine <=> l-carnitine + cis-vaccenoyl CoA | cytosol | - | Cpt1a or Cpt1c or Cpt1b | -
Carnitine O-Palmitoyltransferase | l-carnitine + (7Z)-octadecenoyl-CoA <=> CoA + octadecenoylcarnitine(11) | cytosol | - | Cpt1a or Cpt1c or Cpt1b | -
Carnitine O-Palmitoyltransferase | CoA + nonadecanoylcarnitine <=> l-carnitine + nonadecanoyl coenzyme a | cytosol | - | Cpt1a or Cpt1c or Cpt1b | -
Carnitine O-Palmitoyltransferase | l-carnitine + 13z-eicosenoyl coenzyme a <=> CoA + eicosenoylcarnitine(7) | cytosol | - | Cpt1a or Cpt1c or Cpt1b | -
Carnitine O-Palmitoyltransferase | l-carnitine + 11-cis-eicosenoyl-coa <=> CoA + eicosenoylcarnitine(9) | cytosol | - | Cpt1a or Cpt1c or Cpt1b | -
Carnitine O-Palmitoyltransferase | l-carnitine + 9z-eicosenoyl coenzyme a <=> CoA + eicosenoylcarnitine(11) | cytosol | - | Cpt1a or Cpt1c or Cpt1b | -
Carnitine O-Palmitoyltransferase | l-carnitine + 8z,11z-eicosadienoyl coenzyme a <=> CoA + 8z,11z-eicosadienoylcarnitine | cytosol | - | Cpt1a or Cpt1c or Cpt1b | -
Carnitine O-Palmitoyltransferase | l-carnitine + 5z,8z,11z-eicosatrienoyl coenzyme a <=> CoA + 5z,8z,11z-eicosatrienoylcarnitine | cytosol | - | Cpt1a or Cpt1c or Cpt1b | -
Carnitine O-Palmitoyltransferase | CoA + docosanoylcarnitine <=> l-carnitine + docosanoyl coenzyme a | cytosol | - | Cpt1a or Cpt1c or Cpt1b | -
Carnitine O-Palmitoyltransferase | l-carnitine + Docosenoyl-CoA <=> CoA + docosenoylcarnitine | cytosol | - | Cpt1a or Cpt1c or Cpt1b | -
Carnitine O-Palmitoyltransferase | l-carnitine + 11z-docosenoyl coenzyme a <=> CoA + docosenoylcarnitine(11) | cytosol | - | Cpt1a or Cpt1c or Cpt1b | -
Carnitine O-Palmitoyltransferase | CoA + octadecatrienoylcarnitine <=> l-carnitine + (9Z,12Z,15Z-Octadecatrienoyl) coenzyme A | cytosol | - | Cpt1a or Cpt1c or Cpt1b | -
Carnitine O-Palmitoyltransferase | l-carnitine + 11z,14z,17z-eicosatrienoyl coenzyme a <=> CoA + 11z,14z,17z-eicosatrienoylcarnitine | cytosol | - | Cpt1a or Cpt1c or Cpt1b | -
Carnitine O-Palmitoyltransferase | l-carnitine + 13z,16z,19z-docosatrienoyl coenzyme a <=> CoA + 13z,16z,19z-docosatrienoylcarnitine | cytosol | - | Cpt1a or Cpt1c or Cpt1b | -
Carnitine O-Palmitoyltransferase | l-carnitine + all-cis-10,13,16,19-docosatetraenoyl-coa <=> CoA + 10z,13z,16z,19z-docosatetraenoylcarnitine | cytosol | - | Cpt1a or Cpt1c or Cpt1b | -
Carnitine O-Palmitoyltransferase | l-carnitine + cis,cis-11,14-eicosadienoyl-coa <=> CoA + 11z,14z-eicosadienoylcarnitine | cytosol | - | Cpt1a or Cpt1c or Cpt1b | -
Carnitine O-Palmitoyltransferase | l-carnitine + 13z,16z-docosadienoyl coenzyme a <=> H+ + CoA + 13z,16z-docosadienoylcarnitine | cytosol | - | Cpt1a or Cpt1c or Cpt1b | -
Carnitine O-Palmitoyltransferase | l-carnitine + cis,cis,cis-10,13,16-docosatrienoyl-coa <=> CoA + 10z,13z,16z-docosatrienoylcarnitine | cytosol | - | Cpt1a or Cpt1c or Cpt1b | -
carnitine fatty-acyl transferase | l-carnitine + heptadecanoyl coa <=> CoA + heptadecanoyl carnitine | cytosol | - | Cpt1c or Cpt1b or Cpt1a | -
heptadecanoate transport into the mitochondria | heptadecanoyl carnitine [cytosol] => heptadecanoyl carnitine [mitochondrion] | several | - | Slc25a20 | -
heptadecanoate transport into the mitochondria | CoA + heptadecanoyl carnitine => l-carnitine + heptadecanoyl coa | mitochondrion | - | Cpt2 | -
acyl-CoA dehydrogenase (n-C17:0) | FAD + heptadecanoyl coa => FADH2 + (2e)-heptadecenoyl-coa | mitochondrion | - | Acadm or Acadl or Acadvl or Acad9 | -
3-hydroxyacyl-CoA dehydratase (n-C17:0) | h2o + (2e)-heptadecenoyl-coa => 3-hydroxyheptadecanoyl-coa | mitochondrion | - | Hadha or Echs1 | -
3-hydroxyacyl-CoA dehydrogenase (n-C17:0) | NAD+ + 3-hydroxyheptadecanoyl-coa => H+ + NADH + 3-oxoheptadecanoyl-coa | mitochondrion | - | Hsd17b10 or Hadha or Hadh | -
acetyl-CoA C-acyltransferase (n-C17:0) | CoA + 3-oxoheptadecanoyl-coa => acetyl-coa + pentadecanoyl coenzyme a | mitochondrion | - | Acaa2 or Hadhb | -
acyl-CoA dehydrogenase (n-C15:0) | FAD + pentadecanoyl coenzyme a => FADH2 + (2e)-pentadecenoyl coenzyme a | mitochondrion | - | Acadm or Acadl or Acadvl or Acad9 | -
3-hydroxyacyl-CoA dehydratase (n-C15:0) | h2o + (2e)-pentadecenoyl coenzyme a => 3-hydroxypentadecanoyl coenzyme a | mitochondrion | - | Hadha | -
3-hydroxyacyl-CoA dehydrogenase (n-C15:0) | NAD+ + 3-hydroxypentadecanoyl coenzyme a => H+ + NADH + 3-oxoisopentadecanoyl-CoA(4-) | mitochondrion | - | Hadha or Hadh | -
acetyl-CoA C-acyltransferase (n-C15:0) | CoA + 3-oxoisopentadecanoyl-CoA(4-) => acetyl-coa + tridecanoyl coenzyme a | mitochondrion | - | Hadha or Hadhb or Acaa2 | -
acyl-CoA dehydrogenase (n-C13:0) | FAD + tridecanoyl coenzyme a => FADH2 + (2e)-tridecenoyl-coa | mitochondrion | - | Acadm or Acadl or Acadvl or Acad9 | -
3-hydroxyacyl-CoA dehydratase (n-C13:0) | h2o + (2e)-tridecenoyl-coa => 3-hydroxytridecanoyl-coa | mitochondrion | - | Hadha or Echs1 | -
3-hydroxyacyl-CoA dehydrogenase (n-C13:0) | NAD+ + 3-hydroxytridecanoyl-coa => H+ + NADH + 3-oxotridecanoyl-coa | mitochondrion | - | Hsd17b10 or Hadha or Hadh | -
acetyl-CoA C-acyltransferase (n-C13:0) | CoA + 3-oxotridecanoyl-coa => acetyl-coa + undecanoyl coenzyme a | mitochondrion | - | Hadha or Hadhb or Acaa2 | -
acyl-CoA dehydrogenase (n-C11:0) | FAD + undecanoyl coenzyme a => FADH2 + (2e)-undecenoyl-coa | mitochondrion | - | Acadm or Acadl or Acadvl or Acad9 | -
3-hydroxyacyl-CoA dehydratase (n-C11:0) | h2o + (2e)-undecenoyl-coa => 3-hydroxyundecanoyl-coa | mitochondrion | - | Hadha or Echs1 | -
3-hydroxyacyl-CoA dehydrogenase (n-C11:0) | NAD+ + 3-hydroxyundecanoyl-coa => H+ + NADH + 3-oxoundecanoyl-coa | mitochondrion | - | Hsd17b10 or Hadha or Hadh | -
acetyl-CoA C-acyltransferase (n-C11:0) | CoA + 3-oxoundecanoyl-coa => acetyl-coa + nonanoyl coenzyme a | mitochondrion | - | Acaa2 or Hadhb | -
acyl-CoA dehydrogenase (n-C9:0) | FAD + nonanoyl coenzyme a => FADH2 + (2e)-nonenoyl-coa | mitochondrion | - | Acadm or Acadl or Acadvl or Acad9 | -
3-hydroxyacyl-CoA dehydratase (n-C9:0) | h2o + (2e)-nonenoyl-coa => (3R)-hydroxynonanoyl-CoA | mitochondrion | - | Hadha | -
3-hydroxyacyl-CoA dehydrogenase (n-C9:0) | NAD+ + (3R)-hydroxynonanoyl-CoA => H+ + NADH + 3-oxononanoyl-coa | mitochondrion | - | Hadha or Hadh | -
acetyl-CoA C-acyltransferase (n-C9:0) | CoA + 3-oxononanoyl-coa => acetyl-coa + heptanoyl coenzyme a | mitochondrion | - | Acaa2 or Hadhb | -
acyl-CoA dehydrogenase (n-C7:0) | FAD + heptanoyl coenzyme a => FADH2 + (2e)-heptenoyl-coa | mitochondrion | - | Acadm or Acadl or Acadvl or Acad9 | -
3-hydroxyacyl-CoA dehydratase (n-C7:0) | h2o + (2e)-heptenoyl-coa => 3-hydroxyheptanoyl-coa | mitochondrion | - | Hadha | -
3-hydroxyacyl-CoA dehydrogenase (n-C7:0) | NAD+ + 3-hydroxyheptanoyl-coa => H+ + NADH + 3-oxoheptanoyl-coa | mitochondrion | - | Hadha or Hadh | -
acetyl-CoA C-acyltransferase (n-C7:0) | CoA + 3-oxoheptanoyl-coa => acetyl-coa + pentanoyl coenzyme a | mitochondrion | - | Acaa2 or Hadhb | -
acyl-CoA dehydrogenase (n-C5:0) | FAD + pentanoyl coenzyme a => FADH2 + (2e)-pentenoyl-coa | mitochondrion | - | Acadm or Acadl or Acadvl or Acad9 | -
3-hydroxyacyl-CoA dehydratase (n-C5:0) | h2o + (2e)-pentenoyl-coa => (S)-3-hydroxypentanoyl-CoA | mitochondrion | - | Hadha | -
3-hydroxyacyl-CoA dehydrogenase (n-C5:0) | NAD+ + (S)-3-hydroxypentanoyl-CoA => H+ + NADH + 3-oxopentanoyl-coa | mitochondrion | - | Hadha or Hadh | -
acetyl-CoA C-acyltransferase (n-C5:0) | CoA + 3-oxopentanoyl-coa => acetyl-coa + propanoyl-coa | mitochondrion | - | Acaa2 or Hadhb | -
Beta oxidation of long chain fatty acid (odd chain) | h2o + CoA + NAD+ + FAD + heptadecanoyl coa => acetyl-coa + H+ + NADH + FADH2 + pentadecanoyl coenzyme a | mitochondrion | - | (Acadl or Acadvl or Acad9) and Hadha and Hadhb | -
Dehydrogenation of Heptadecanoyl Coa | FAD + heptadecanoyl coa => FADH2 + trans-2-heptadecenoyl-CoA(4-) | mitochondrion | - | Acadl | -
Hydrolysis of Heptadecenoyl Coa | h2o + trans-2-heptadecenoyl-CoA(4-) => CoA + H+ + trans-delta-2-heptadecanoic acid | mitochondrion | - | LOC100753522 or Acot7 or LOC100761464 or Acot13 | -
carnitine O-palmitoyltransferase | l-carnitine + 6Z,9Z-octadecadienoyl-CoA <=> CoA + linoelaidyl carnitine | cytosol | - | Cpt1b or Cpt1a or Cpt1c | -
transport into the mitochondria (carnitine) | linoelaidyl carnitine [cytosol] => linoelaidyl carnitine [mitochondrion] | several | - | Slc25a20 | -
carnitine transferase | CoA + linoelaidyl carnitine => l-carnitine + 6Z,9Z-octadecadienoyl-CoA | mitochondrion | - | Cpt2 | -
acyl-CoA dehydrogenase (n-6,C18:2) | FAD + 6Z,9Z-octadecadienoyl-CoA => FADH2 + trans,trans,trans-2,9,12-octadecatrienoyl-coa | mitochondrion | - | Acadm or Acadl or Acadvl or Acad9 | -
3-hydroxyacyl-CoA dehydratase (n-6,C18:2) | h2o + trans,trans,trans-2,9,12-octadecatrienoyl-coa => (3S)-3-Hydroxylinoleoyl-CoA | mitochondrion | - | Hadha | -
3-hydroxyacyl-CoA dehydrogenase (n-6,C18:2) | NAD+ + (3S)-3-Hydroxylinoleoyl-CoA => H+ + NADH + 3-oxo-(9E,12E)-octadecadienoyl-CoA | mitochondrion | - | Hsd17b10 or Hadha or Hadh | -
acetyl-CoA C-acyltransferase (n-6,C18:2) | CoA + 3-oxo-(9E,12E)-octadecadienoyl-CoA => acetyl-coa + trans7,10-hexadecadienoyl coenzyme a | mitochondrion | - | Acaa2 or Hadhb | -
acyl-CoA dehydrogenase (n-6,C16:2) | FAD + trans7,10-hexadecadienoyl coenzyme a => FADH2 + trans,trans,trans-2,7,10-hexadecatrienoyl-coa | mitochondrion | - | Acadm or Acadl or Acadvl or Acad9 | -
3-hydroxyacyl-CoA dehydratase (n-6,C16:2) | h2o + trans,trans,trans-2,7,10-hexadecatrienoyl-coa => (S)-3-Hydroxy-7Z,10Z-Hexadecadienoyl-CoA | mitochondrion | - | Hadha | -
3-hydroxyacyl-CoA dehydrogenase (n-6,C16:2) | NAD+ + (S)-3-Hydroxy-7Z,10Z-Hexadecadienoyl-CoA => H+ + NADH + 3-Oxo-7Z,10Z-Hexadecadienoyl-CoA | mitochondrion | - | Hsd17b10 or Hadha or Hadh | -
acetyl-CoA C-acyltransferase (n-6,C16:2) | CoA + 3-Oxo-7Z,10Z-Hexadecadienoyl-CoA => acetyl-coa + trans5,8tetradecadienoyl coenzyme a | mitochondrion | - | Acaa2 or Hadhb | -
acyl-CoA dehydrogenase (n-6,C14:2) | FAD + trans5,8tetradecadienoyl coenzyme a => FADH2 + trans,trans,trans-2,5,8-tetradecatrienoyl-coa | mitochondrion | - | Acadm or Acadl or Acadvl or Acad9 | -
3-hydroxyacyl-CoA dehydratase (n-6,C14:2) | h2o + trans,trans,trans-2,5,8-tetradecatrienoyl-coa => (S)-3-hydroxy-(5E,8E)-tetradecadienoyl-CoA | mitochondrion | - | Hadha | -
3-hydroxyacyl-CoA dehydrogenase (n-6,C14:2) | NAD+ + (S)-3-hydroxy-(5E,8E)-tetradecadienoyl-CoA => H+ + NADH + (S)-3-hydroxy-(5E,8E)-tetradecadienoyl-CoA | mitochondrion | - | Hsd17b10 or Hadha or Hadh | -
acetyl-CoA C-acyltransferase (n-6,C14:2) | CoA + (S)-3-hydroxy-(5E,8E)-tetradecadienoyl-CoA => acetyl-coa + trans 3,6 dodecadienoyl coenzyme a | mitochondrion | - | Acaa2 or Hadhb | -
Dodecenoyl-CoA isomerase (n-6,C12:2) | trans 3,6 dodecadienoyl coenzyme a <=> trans 2,6 dodecadienoyl coenzyme a | mitochondrion | - | Eci1 | -
3-hydroxyacyl-CoA dehydratase (n-6,C12:1) | h2o + trans 2,6 dodecadienoyl coenzyme a => (3s)-3-hydroxydodec-cis-6-enoyl-coa | mitochondrion | - | Hadha | -
Hydrolysis of Trans7, 10-Hexadecadienoylcoa to 7Z, 10Z-Hexadecadienoic Acid | h2o + trans7,10-hexadecadienoyl coenzyme a => CoA + H+ + 7z,10z-hexadecadienoic acid | mitochondrion | - | Acot13 | -
3-hydroxyacyl-CoA dehydrogenase (n-6,C18:2) | NAD+ + (3S)-3-Hydroxylinoleoyl-CoA => H+ + NADH + 3-oxolinoleoyl-coa; 3-oxo-(9z,12z)-9,12-octadecadienoyl coa | mitochondrion | - | Hadha | -
acetyl-CoA C-acyltransferase (n-6,C18:2) | CoA + 3-oxolinoleoyl-coa; 3-oxo-(9z,12z)-9,12-octadecadienoyl coa => acetyl-coa + cis,cis-palmito-7,10-dienoyl coenzyme a | mitochondrion | - | Acaa2 or Hadhb | -
Beta oxidation of fatty acid | h2o + CoA + NAD+ + FAD + cis,cis-palmito-7,10-dienoyl coenzyme a => acetyl-coa + H+ + NADH + FADH2 + cis,cis-myristo-5,8-dienoyl coenzyme a | mitochondrion | - | (Acadvl or Acadl) and Hadha and Hadhb | -
acyl-CoA dehydrogenase (n-6,C16:2) | FAD + cis,cis-palmito-7,10-dienoyl coenzyme a => FADH2 + trans,cis,cis-2,7,10-hexadecatrienoyl-coa | mitochondrion | - | Acadl or Acadvl or Acad9 | -
3-hydroxyacyl-CoA dehydratase (n-6,C16:2) | h2o + trans,cis,cis-2,7,10-hexadecatrienoyl-coa <=> (3S)-3-Hydroxy-cis,cis-palmito-7,10-dienoyl-CoA | mitochondrion | - | Hadha | -
3-hydroxyacyl-CoA dehydrogenase (n-6,C16:2) | NAD+ + (3S)-3-Hydroxy-cis,cis-palmito-7,10-dienoyl-CoA => H+ + NADH + 3-oxo-(7Z,10Z)-hexadecadienoyl-CoA | mitochondrion | - | Hadha | -
acetyl-CoA C-acyltransferase (n-6,C16:2) | CoA + 3-oxo-(7Z,10Z)-hexadecadienoyl-CoA => acetyl-coa + cis,cis-myristo-5,8-dienoyl coenzyme a | mitochondrion | - | Acaa2 or Hadhb | -
3-hydroxyacyl-CoA dehydratase (n-6,C18:2) | h2o + trans,cis,cis-2,9,12-octadecatrienoyl coenzyme a <=> (3S)-3-Hydroxylinoleoyl-CoA | mitochondrion | - | Hadha | -
Enoyl Coenzyme A Hydratase | 8 h2o + 8 CoA + 8 NAD+ + 6 FAD + 6Z,9Z-octadecadienoyl-CoA => 9 acetyl-coa + 8 H+ + 8 NADH + 6 FADH2 | mitochondrion | - | Hsd17b10 or Acadvl or Acadl or Acadm or Echs1 or Hadhb or Acaa2 or Acad9 | -
Palmitoyl-CoA:L-carnitine O-palmitoyltransferase Fatty acid metabolism EC:2.3.1.21 | l-carnitine + linoleic coenzyme a <=> CoA + linoleyl carnitine | cytosol | - | Cpt1c or Cpt1b or Cpt1a | -
transport into the mitochondria (carnitine) | linoleyl carnitine [cytosol] => linoleyl carnitine [mitochondrion] | several | - | Slc25a20 | -
carnitine transferase | CoA + linoleyl carnitine => l-carnitine + linoleic coenzyme a | mitochondrion | - | Cpt2 | -
mitochondrial acyl-CoA thioesterase (C18:13) | h2o + linoleic coenzyme a => CoA + H+ + Linoleic Acid | mitochondrion | - | Acot7 or Acot11 or Acot13 or Them4 or Them5 | -
Long-Chain-Fatty-Acid- Coenzyme A Ligase | CoA + atp c10h12n5o13p3 + Linoleic Acid <=> amp c10h12n5o7p + diphosphate + linoleic coenzyme a | mitochondrion | - | Acsl4 or Acsl3 or Acsl1 or Acsl5 or Acsl6 | -
Beta oxidation of fatty acid | h2o + CoA + NAD+ + FAD + linoleic coenzyme a => acetyl-coa + H+ + NADH + FADH2 + cis,cis-palmito-7,10-dienoyl coenzyme a | mitochondrion | - | (Acadl or Acadvl) and Hadha and Hadhb | -
Fatty Acid Beta Oxidation (C18:2->C16:2), Mitochondrial | h2o + CoA + NAD+ + FAD + linoleic coenzyme a => acetyl-coa + H+ + NADH + FADH2 + 7,10-hexadecadienoyl coenzyme a | mitochondrion | - | (Acadl or Acadvl) and Hadha and Hadhb | -
Fatty Acid Beta Oxidation (C16:2->C14:2), Mitochondrial | h2o + CoA + NAD+ + FAD + 7,10-hexadecadienoyl coenzyme a => acetyl-coa + H+ + NADH + FADH2 + cis,cis-myristo-5,8-dienoyl coenzyme a | mitochondrion | - | Acadvl and Hadha and Hadhb | -
acyl-CoA dehydrogenase (n-6,C18:2) | FAD + linoleic coenzyme a => FADH2 + trans,cis,cis-2,9,12-octadecatrienoyl coenzyme a | mitochondrion | - | Acadl or Acadvl or Acad9 | -
carnitine O-palmitoyltransferase | l-carnitine + (9Z,12Z,15Z-Octadecatrienoyl) coenzyme A <=> CoA + alpha-linolenyl carnitine | cytosol | - | Cpt1c or Cpt1b or Cpt1a | -
transport into the mitochondria (carnitine) | alpha-linolenyl carnitine [cytosol] => alpha-linolenyl carnitine [mitochondrion] | several | - | Slc25a20 | -
carnitine transferase | CoA + alpha-linolenyl carnitine => l-carnitine + (9Z,12Z,15Z-Octadecatrienoyl) coenzyme A | mitochondrion | - | Cpt2 | -
3-hydroxyacyl-CoA dehydratase (n-3,C18:3) | h2o + (9Z,12Z,15Z-Octadecatrienoyl) coenzyme A <=> (S)-3-hyroxy-(9Z,12Z,15Z)-octadecatrienoyl-CoA | mitochondrion | - | Hadha | -
3-hydroxyacyl-CoA dehydrogenase (n-3,C18:3) | NAD+ + (S)-3-hyroxy-(9Z,12Z,15Z)-octadecatrienoyl-CoA => H+ + NADH + 3-oxo-(9Z,12Z,15Z)-octadecatrienoyl-CoA | mitochondrion | - | Hadha | -
acetyl-CoA C-acyltransferase (n-3,C18:3) | CoA + 3-oxo-(9Z,12Z,15Z)-octadecatrienoyl-CoA => acetyl-coa + (7Z,10Z,13Z)-hexadecatrienoyl-CoA | mitochondrion | - | Acaa2 or Hadhb | -
acyl-CoA dehydrogenase (n-3,C16:3) | FAD + (7Z,10Z,13Z)-hexadecatrienoyl-CoA => FADH2 + 2,7,10,13-hexadecatetraenoyl coenzyme a | mitochondrion | - | Acadl or Acadvl or Acad9 | -
3-hydroxyacyl-CoA dehydratase (n-3,C16:3) | h2o + 2,7,10,13-hexadecatetraenoyl coenzyme a <=> (S)-3-hydroxy-(7Z,10Z,13Z)-hexadecatrienoyl-CoA | mitochondrion | - | Hadha | -
3-hydroxyacyl-CoA dehydrogenase (n-3,C16:3) | NAD+ + (S)-3-hydroxy-(7Z,10Z,13Z)-hexadecatrienoyl-CoA => H+ + NADH + 3-oxo-(7Z,10Z,13Z)-hexadecatrienoyl-CoA | mitochondrion | - | Hadha | -
acetyl-CoA C-acyltransferase (n-3,C16:3) | CoA + 3-oxo-(7Z,10Z,13Z)-hexadecatrienoyl-CoA => acetyl-coa + cis,cis,cis-5,8,11-tetradecatrienoyl-coa | mitochondrion | - | Acaa2 or Hadhb | -
Hydrolysis of 7, 10, 13-Hexadecatrienoylcoa to 7, 10, 13-Hexadecatrienoic Acid | h2o + (7Z,10Z,13Z)-hexadecatrienoyl-CoA => CoA + H+ + (z,z,z)-7,10,13-hexadecatrienoic acid | mitochondrion | - | Acot7 or LOC100761464 or Acot13 | -